One subsystem of KBase model GCF_000015045.1, a genome-scale metabolic model of Pelobacter propionicus DSM 2379: 13 reactions and 7 genes.
The model file names no subsystems; reactions are grouped by the subsystem or pathway that their identifiers have in BiGG, VMH, KEGG or MetaCyc, so a group may be only a fragment of its pathway.

- L-Glutamine + Chorismate <-> L-Glutamate + ADC in the cytosol. chorismate:L-glutamine aminotransferase (EC 2.6.1.85), encoded by PPRO_RS07875 or PPRO_RS07875 or PPRO_RS13915. KEGG R01716.
- ATP + L-Glutamate + Dihydropteroate -> ADP + Phosphate + H+ + Dihydrofolate in the cytosol. 7,8-dihydropteroate:L-glutamate ligase (ADP-forming) (EC 6.3.2.12, 6.3.2.17), encoded by PPRO_RS05690. KEGG R02237.
- ATP + L-Glutamate + Tetrahydrofolate -> ADP + Phosphate + H+ + THF-L-glutamate in the cytosol. Tetrahydrofolate:L-glutamate gamma-ligase (ADP-forming) (EC 6.3.2.17), encoded by PPRO_RS05690. KEGG R00942.
- ADC -> Pyruvate + H+ + ABEE in the cytosol. 4-amino-4-deoxychorismate pyruvate-lyase (EC 4.1.3.38), encoded by PPRO_RS13915. KEGG R05553.
- ABEE + 2-Amino-4-hydroxy-6-hydroxymethyl-7-8-dihydropteridinediphosphate -> PPi + H+ + Dihydropteroate in the cytosol. 2-amino-4-hydroxy-6-hydroxymethyl-7,8-dihydropteridine-diphosphate:4-aminobenzoate 2-amino-4-hydroxydihydropteridine-6-methenyltransferase (EC 2.5.1.15), encoded by PPRO_RS11180. KEGG R03067.
- ABEE + 6-hydroxymethyl dihydropterin <-> H2O + Dihydropteroate in the cytosol. 2-amino-4-hydroxy-6-hydroxymethyl-7,8-dihydropteridine:4-aminobenzoate 2-amino-4-hydroxydihydropteridine-6-methenyltransferase (EC 2.5.1.15), encoded by PPRO_RS11180. KEGG R03066.
- H2O + GTP -> Formamidopyrimidine nucleoside triphosphate in the cytosol. GTP 8,9-hydrolase (EC 3.5.4.16), encoded by PPRO_RS16310. KEGG R00428.
- H2O + Formamidopyrimidine nucleoside triphosphate <-> Formate + H+ + 2,5-Diaminopyrimidine nucleoside triphosphate in the cytosol. formamidopyrimidine nucleoside triphosphate amidohydrolase (EC 3.5.4.16), encoded by PPRO_RS16310. KEGG R05046.
- 2,5-Diaminopyrimidine nucleoside triphosphate <-> 2,5-Diamino-6-(5'-triphosphoryl-3',4'-trihydroxy-2'-oxopentyl)- amino-4-oxopyrimidine in the cytosol. 2,5-Diaminopyrimidine nucleoside triphosphate mutase (EC 3.5.4.16), encoded by PPRO_RS16310. KEGG R05048.
- 2,5-Diamino-6-(5'-triphosphoryl-3',4'-trihydroxy-2'-oxopentyl)- amino-4-oxopyrimidine -> H2O + 7,8-Dihydroneopterin 3'-triphosphate in the cytosol. 2-Amino-4-hydroxy-6-(erythro-1,2,3-trihydroxypropyl) dihydropteridine triphosphate hydrolase (EC 3.5.4.16), encoded by PPRO_RS16310. KEGG R04639.
- 3 H2O + 7,8-Dihydroneopterin 3'-triphosphate -> 3 Phosphate + 3 H+ + Dihydroneopterin in the cytosol. 2-Amino-4-hydroxy-6-(erythro-1,2,3-trihydroxypropyl) dihydropteridine triphosphate phosphohydrolase (alkaline optimum) (EC 3.1.3.1), encoded by PPRO_RS06845. KEGG R04620.
- Dihydroneopterin -> Glycolaldehyde + 6-hydroxymethyl dihydropterin in the cytosol. 2-amino-4-hydroxy-6-(D-erythro-1,2,3-trihydroxypropyl)-7,8-dihydropteridine glycolaldehyde-lyase (EC 4.1.2.25), no gene assigned. KEGG R03504.
- ATP + 6-hydroxymethyl dihydropterin <-> AMP + H+ + 2-Amino-4-hydroxy-6-hydroxymethyl-7-8-dihydropteridinediphosphate in the cytosol. ATP:2-amino-4-hydroxy-6-hydroxymethyl-7,8-dihydropteridine 6'-pyrophosphotransferase (EC 2.7.6.3), encoded by PPRO_RS01420. KEGG R03503.

Subsystem: Folate biosynthesis